One subsystem of EMBL GEMs Clostridium saccharogumia DSM 17460, a genome-scale metabolic model of Clostridium saccharogumia DSM 17460: 7 reactions and 10 genes.
The model file names no subsystems; reactions are grouped by the subsystem or pathway that their identifiers have in BiGG, VMH, KEGG or MetaCyc, so a group may be only a fragment of its pathway.

reaction | equation | compartment | EC | gene rule | PMID
Alanine racemase | L-Alanine <-> D-Alanine | cytosol | 5.1.1.1 | WP_027089632.1 or WP_027090218.1 | -
L-alanine transaminase | 2-Oxoglutarate + L-Alanine <-> L-Glutamate + Pyruvate | cytosol | 2.6.1.2 | WP_024721943.1 or WP_027089420.1 | -
Aspartate transaminase | 2-Oxoglutarate + L-Aspartate <-> L-Glutamate + Oxaloacetate | cytosol | 2.6.1.1 | WP_027089420.1 or WP_034864138.1 | -
L-asparaginase | L-Asparagine + H2O -> L-Aspartate + Ammonium | periplasm | 3.5.1.38 | WP_027090385.1 | -
L-asparaginase | L-Asparagine + H2O -> L-Aspartate + Ammonium | cytosol | 3.5.1.38 | WP_027088866.1 or WP_027090385.1 | -
Asparagine synthase (glutamine-hydrolysing) | L-Aspartate + ATP + L-Glutamine + H2O -> AMP + L-Asparagine + L-Glutamate + H+ + Diphosphate | cytosol | 6.3.5.4 | WP_027088653.1 or WP_027089096.1 | -
Asparagine synthetase | L-Aspartate + ATP + Ammonium -> AMP + L-Asparagine + H+ + Diphosphate | cytosol | 6.3.1.1 | WP_027088925.1 or WP_027090385.1 | -

Genes: WP_027089632.1, WP_027090218.1, WP_024721943.1, WP_027089420.1, WP_027088866.1, WP_027090385.1, WP_027088653.1, WP_027089096.1, WP_027088925.1, WP_034864138.1

Subsystem: Alanine and Aspartate Metabolism